Branched-Chain Amino Acid Biosynthesis in Shewanella amazonensis SB2B
Subsystem of Shewanella_amazonensis_SB2B_SEED_model (yw595/SEED), a genome-scale metabolic model of Shewanella amazonensis SB2B. It holds 15 reactions and 12 genes.

1. L-Isoleucine:NAD+ oxidoreductase(deaminating) (rxn01573), EC 1.4.1.9
   H2O + NAD + L-Isoleucine ⇌ NADH + NH3 + H+ + 3MOP  (cytosol)
   Genes: peg.1941

2. L-threonine ammonia-lyase (rxn00737), EC 4.3.1.19
   L-Threonine → NH3 + 2-Oxobutyrate  (cytosol)
   Genes: peg.3088

3. (S)-2-Aceto-2-hydroxybutanoate pyruvate-lyase (carboxylating) (rxn03194), EC 2.2.1.6
   2-Oxobutyrate + 2-Hydroxyethyl-ThPP ⇌ TPP + 2-Aceto-2-hydroxybutanoate  (cytosol)
   Genes: (peg.1897 and peg.1898) or (peg.3090 and peg.3091)

4. 2-Acetolactate pyruvate-lyase (carboxylating) (rxn02185), EC 2.2.1.6
   TPP + ALCTT ⇌ Pyruvate + 2-Hydroxyethyl-ThPP  (cytosol)
   Genes: (peg.1897 and peg.1898) or (peg.3090 and peg.3091)

5. (S)-2-Aceto-2-hydroxybutanoate:NADP+ oxidoreductase (isomerizing) (rxn03436), EC 1.1.1.86
   2-Aceto-2-hydroxybutanoate ⇌ (R)-3-Hydroxy-3-methyl-2-oxopentanoate  (cytosol)
   Genes: peg.3092

6. (R)-2,3-Dihydroxy-3-methylpentanoate:NADP+ oxidoreductase (rxn03435), EC 1.1.1.86
   NADP + 2,3-Dihydroxy-3-methylvalerate ⇌ NADPH + H+ + (R)-3-Hydroxy-3-methyl-2-oxopentanoate  (cytosol)
   Genes: peg.3092

7. (R)-2,3-Dihydroxy-3-methylbutanoate:NADP+ oxidoreductase (rxn03068), EC 1.1.1.86
   NADP + 2,3-Dihydroxy-isovalerate ⇌ NADPH + H+ + 2-Oxo-3-hydroxyisovalerate  (cytosol)
   Genes: peg.3092

8. 2-Acetolactate methylmutase (rxn02187), EC 5.4.99.3
   ALCTT ⇌ 2-Oxo-3-hydroxyisovalerate  (cytosol)
   Genes: peg.3092

9. 2,3-Dihydroxy-3-methylbutanoate hydro-lyase (rxn00898), EC 4.2.1.9
   2,3-Dihydroxy-isovalerate → H2O + 3-Methyl-2-oxobutanoate  (cytosol)
   Genes: peg.3089

10. 3-Carboxy-3-hydroxy-4-methylpentanoate 3-methyl-2-oxobutanoate-lyase (rxn00902), EC 4.1.3.12
   H2O + Acetyl-CoA + 3-Methyl-2-oxobutanoate → CoA + H+ + 2-Isopropylmalate  (cytosol)
   Genes: peg.318

11. 2-Isopropylmalate hydro-lyase (rxn02789), EC 4.2.1.33
   2-Isopropylmalate ⇌ H2O + 2-Isopropylmaleate  (cytosol)
   Genes: peg.320 and peg.321

12. 3-Isopropylmalate hydro-lyase (rxn02811), EC 4.2.1.33
   3-Isopropylmalate ⇌ H2O + 2-Isopropylmaleate  (cytosol)
   Genes: peg.320 and peg.321

13. L-Valine:NAD+ oxidoreductase(deaminating) (rxn01045), EC 1.4.1.9
   H2O + NAD + L-Valine ⇌ NADH + NH3 + H+ + 3-Methyl-2-oxobutanoate  (cytosol)
   Genes: peg.1941

14. (R)-2,3-Dihydroxy-3-methylpentanoate hydro-lyase (rxn03437), EC 4.2.1.9
   2,3-Dihydroxy-3-methylvalerate → H2O + 3MOP  (cytosol)
   Genes: peg.3089

15. 3-Isopropylmalate:NAD+ oxidoreductase (rxn03062), EC 1.1.1.85
   NAD + 3-Isopropylmalate ⇌ NADH + H+ + 2-isopropyl-3-oxosuccinate  (cytosol)
   Genes: peg.319